One subsystem of PST_model (zhaoxin1010/zhaoxin), a genome-scale metabolic model of an organism or community that the file does not name: 3 reactions.
The model file names no subsystems; reactions are grouped by the subsystem or pathway that their identifiers have in BiGG, VMH, KEGG or MetaCyc, so a group may be only a fragment of its pathway.

1. 6-Carboxyhexanoyl-CoA:L-alanine C-carboxyhexanoyltransferase, EC 2.3.1.47
   H + L_Alanine + Pimeloyl_CoA → 8_Amino_7_oxononanoate + CO2 + CoA  (cytosol)

2. S-Adenosyl-L-methionine:8-amino-7-oxononanoate aminotransferase, EC 2.6.1.62
   8_Amino_7_oxononanoate + S_Adenosyl_L_methionine ⇌ 7_8_Diaminononanoate + S_Adenosyl_4_methylthio_2_oxobutanoate  (cytosol)

3. 7,8-Diaminononanoate:carbon-dioxide cyclo-ligase, EC 6.3.3.3
   7_8_Diaminononanoate + ATP + CO2 → ADP + Dethiobiotin + 3 H + Phosphate  (cytosol)

Subsystem: Biotin metabolism